One subsystem of Path2Models BMID000000141187, a genome-scale metabolic model of Synechococcus sp. (strain CC9902): 4 reactions and 9 genes.
The model assigns no subsystems; reactions are grouped by the KEGG pathway of their KEGG reaction, so a group may be only a fragment of its pathway. Arrows are two-way because the pipeline did not curate directions.

- H(+) + dTDP-4-dehydro-6-deoxy-L-mannose(2-) + NADPH ⇌ NADP(+) + dTDP-6-deoxy-beta-L-mannose in the intracellular. dTDP-6-deoxy-L-talose:NADP+ 4-oxidoreductase (EC 1.1.1.133, 1.1.1.134), encoded by Syncc9902_0085 or Syncc9902_0635 or MetaCyc_GJCI_645_MONOMER.
- dTDP-4-dehydro-6-deoxy-L-mannose(2-) ⇌ dTDP-4-dehydro-6-deoxy-alpha-D-glucose in the intracellular. dTDP-4-dehydro-6-deoxy-D-glucose 3,5-epimerase (EC 5.1.3.13), encoded by Syncc9902_0636 or MetaCyc_GJCI_646_MONOMER.
- H2O + dTDP-4-dehydro-6-deoxy-alpha-D-glucose ⇌ dTDP-alpha-D-glucose in the intracellular. dTDPglucose 4,6-hydro-lyase (EC 4.2.1.46), encoded by Syncc9902_0634 or MetaCyc_GJCI_644_MONOMER.
- H(+) + diphosphate(3-) + dTDP-alpha-D-glucose ⇌ H(+) + dTTP(3-) + alpha-D-glucose 1-phosphate(2-) in the intracellular. dTTP:alpha-D-glucose-1-phosphate thymidylyltransferase (EC 2.7.7.24, 2.7.7.33), encoded by Syncc9902_0637 or MetaCyc_GJCI_647_MONOMER.

Subsystem: Polyketide sugar unit biosynthesis